One subsystem of bin31_SPAdes_re-assembly_contigs.fa_assembly.RAST.mdl (vicru93/Community-scale-metabolic-modelling-in-AD), a genome-scale metabolic model of an organism or community that the file does not name: 8 reactions and 18 genes.
The model file names no subsystems; reactions are grouped by the subsystem or pathway that their identifiers have in BiGG, VMH, KEGG or MetaCyc, so a group may be only a fragment of its pathway.

1. ATP:D-ribose 5-phosphotransferase, EC 2.7.1.15
   ATP + D-Ribose -> ADP + H+ + ribose-5-phosphate  (cytosol)
   Genes: bin31_SPAdes_re-assembly_contigs.fa_assembly.RAST.CDS.981 and bin31_SPAdes_re-assembly_contigs.fa_assembly.RAST.CDS.981_mRNA
   Rhea 13700, 13698; KEGG R01051; MetaNetX MNXR106804, MNXR140148

2. D-ribose-5-phosphate aldose-ketose-isomerase, EC 5.3.1.6
   ribose-5-phosphate <-> D-Ribulose5-phosphate  (cytosol)
   Genes: bin31_SPAdes_re-assembly_contigs.fa_assembly.RAST.CDS.1483 and bin31_SPAdes_re-assembly_contigs.fa_assembly.RAST.CDS.1483_mRNA
   Rhea 14660; KEGG R01056; MetaNetX MNXR106809

3. D-Ribulose-5-phosphate 3-epimerase, EC 5.1.3.1
   D-Ribulose5-phosphate <-> D-Xylulose5-phosphate  (cytosol)
   Genes: bin31_SPAdes_re-assembly_contigs.fa_assembly.RAST.CDS.146 and bin31_SPAdes_re-assembly_contigs.fa_assembly.RAST.CDS.146_mRNA
   Rhea 13680; KEGG R01529; MetaNetX MNXR104083

4. Sedoheptulose-7-phosphate:D-glyceraldehyde-3-phosphate glycolaldehyde transferase, EC 2.2.1.1
   Glyceraldehyde3-phosphate + Sedoheptulose7-phosphate <-> ribose-5-phosphate + D-Xylulose5-phosphate  (cytosol)
   Genes: (bin31_SPAdes_re-assembly_contigs.fa_assembly.RAST.CDS.56 and bin31_SPAdes_re-assembly_contigs.fa_assembly.RAST.CDS.56_mRNA) or (bin31_SPAdes_re-assembly_contigs.fa_assembly.RAST.CDS.57_mRNA and bin31_SPAdes_re-assembly_contigs.fa_assembly.RAST.CDS.57)
   Rhea 10511; KEGG R01641; MetaNetX MNXR107105

5. ATP:D-ribose-5-phosphate diphosphotransferase, EC 2.7.6.1
   ATP + ribose-5-phosphate <-> AMP + H+ + PRPP  (cytosol)
   Genes: bin31_SPAdes_re-assembly_contigs.fa_assembly.RAST.CDS.602 and bin31_SPAdes_re-assembly_contigs.fa_assembly.RAST.CDS.602_mRNA and bin31_SPAdes_re-assembly_contigs.fa_assembly.RAST.CDS.277 and bin31_SPAdes_re-assembly_contigs.fa_assembly.RAST.CDS.277_mRNA
   Rhea 15612; KEGG R01049; MetaNetX MNXR106802

6. ATP:2-dehydro-3-deoxy-D-gluconate 6-phosphotransferase, EC 2.7.1.45, 2.7.1.178
   ATP + 2-keto-3-deoxygluconate -> ADP + H+ + 2-Keto-3-deoxy-6-phosphogluconate  (cytosol)
   Genes: bin31_SPAdes_re-assembly_contigs.fa_assembly.RAST.CDS.2019_mRNA and bin31_SPAdes_re-assembly_contigs.fa_assembly.RAST.CDS.2019
   Rhea 14798, 14800; KEGG R01541; MetaNetX MNXR138209

7. 2-deoxy-D-ribose-5-phosphate acetaldehyde-lyase (D-glyceraldehyde-3-phosphate-forming), EC 4.1.2.4
   deoxyribose-5-phosphate <-> Acetaldehyde + Glyceraldehyde3-phosphate  (cytosol)
   Genes: bin31_SPAdes_re-assembly_contigs.fa_assembly.RAST.CDS.1457 and bin31_SPAdes_re-assembly_contigs.fa_assembly.RAST.CDS.1457_mRNA
   KEGG R01066; MetaNetX MNXR97787, MNXR141859

8. Deoxyribokinase, EC 2.7.1.15
   ADP + H+ + deoxyribose-5-phosphate <-> ATP + Thyminose  (cytosol)
   Genes: bin31_SPAdes_re-assembly_contigs.fa_assembly.RAST.CDS.981 and bin31_SPAdes_re-assembly_contigs.fa_assembly.RAST.CDS.981_mRNA
   Rhea 30874; KEGG R02750; MetaNetX MNXR126494, MNXR141961

Genes: bin31_SPAdes_re-assembly_contigs.fa_assembly.RAST.CDS.1483, bin31_SPAdes_re-assembly_contigs.fa_assembly.RAST.CDS.1483_mRNA, bin31_SPAdes_re-assembly_contigs.fa_assembly.RAST.CDS.981, bin31_SPAdes_re-assembly_contigs.fa_assembly.RAST.CDS.981_mRNA, bin31_SPAdes_re-assembly_contigs.fa_assembly.RAST.CDS.2019_mRNA, bin31_SPAdes_re-assembly_contigs.fa_assembly.RAST.CDS.2019, bin31_SPAdes_re-assembly_contigs.fa_assembly.RAST.CDS.146, bin31_SPAdes_re-assembly_contigs.fa_assembly.RAST.CDS.146_mRNA, bin31_SPAdes_re-assembly_contigs.fa_assembly.RAST.CDS.1457, bin31_SPAdes_re-assembly_contigs.fa_assembly.RAST.CDS.1457_mRNA, bin31_SPAdes_re-assembly_contigs.fa_assembly.RAST.CDS.602, bin31_SPAdes_re-assembly_contigs.fa_assembly.RAST.CDS.602_mRNA, bin31_SPAdes_re-assembly_contigs.fa_assembly.RAST.CDS.277, bin31_SPAdes_re-assembly_contigs.fa_assembly.RAST.CDS.277_mRNA, bin31_SPAdes_re-assembly_contigs.fa_assembly.RAST.CDS.56, bin31_SPAdes_re-assembly_contigs.fa_assembly.RAST.CDS.56_mRNA, bin31_SPAdes_re-assembly_contigs.fa_assembly.RAST.CDS.57_mRNA, bin31_SPAdes_re-assembly_contigs.fa_assembly.RAST.CDS.57

Subsystem: Pentose phosphate pathway